Anaerostipes caccae DSM 14662 (cgj-tang/MAMBO_MCMC_run): Membrane Lipid Metabolism
Organism: Anaerostipes caccae L1-92
24 reactions and 6 genes.
The model file names no subsystems; reactions are grouped by the subsystem or pathway that their identifiers have in BiGG, VMH, KEGG or MetaCyc, so a group may be only a fragment of its pathway.

1. acetyl-CoA C-acetyltransferase (ACACT1r), EC 2.3.1.9
   2 Acetyl-CoA <=> Acetoacetyl-CoA + CoA  (cytosol)
   Genes: 0000000.0.peg.345 [g40] or 0000000.0.peg.345 [g40]

2. 3-hydroxyacyl-CoA dehydrogenase (acetoacetyl-CoA) (HACD1), EC 1.1.1.35
   Acetoacetyl-CoA + H+ + NADH <=> (S)-3-hydroxybutanoyl-CoA(4-) + NAD+  (cytosol)
   Genes: 0000000.0.peg.343 [g491]

3. 3-hydroxyacyl-CoA dehydratase (3-hydroxybutanoyl-CoA) (ECOAH1), EC 4.2.1.17
   (S)-3-hydroxybutanoyl-CoA(4-) <=> crotonoyl-CoA(4-) + H2O  (cytosol)
   Genes: 0000000.0.peg.3183 [g316]

4. acetyl-CoA C-acyltransferase (butanoyl-CoA) (r) (ACACT2r), EC 2.3.1.16
   Acetyl-CoA + Butanoyl-CoA <=> 3-Oxohexanoyl-CoA + CoA  (cytosol)
   Genes: 0000000.0.peg.345 [g40] or 0000000.0.peg.345 [g40]

5. 3-hydroxyacyl-CoA dehydrogenase (3-oxohexanoyl-CoA) (HACD2), EC 1.1.1.35
   3-Oxohexanoyl-CoA + H+ + NADH <=> (S)-3-Hydroxyhexanoyl-CoA + NAD+  (cytosol)
   Genes: 0000000.0.peg.343 [g491]

6. 3-hydroxyacyl-CoA dehydratase (3-hydroxyhexanoyl-CoA) (ECOAH2), EC 4.2.1.17
   (S)-3-Hydroxyhexanoyl-CoA <=> H2O + trans-Hex-2-enoyl-CoA  (cytosol)
   Genes: 0000000.0.peg.3183 [g316]

7. acetyl-CoA C-acyltransferase (hexanoyl-CoA) (r) (ACACT3r), EC 2.3.1.16
   Acetyl-CoA + Hexanoyl-CoA (n-C6:0CoA) <=> 3-Oxooctanoyl-CoA + CoA  (cytosol)
   Genes: 0000000.0.peg.345 [g40]

8. 3-hydroxyacyl-CoA dehydrogenase (3-oxooctanoyl-CoA) (HACD3), EC 1.1.1.35
   3-Oxooctanoyl-CoA + H+ + NADH <=> (S)-3-Hydroxyoctanoyl-CoA + NAD+  (cytosol)
   Genes: 0000000.0.peg.343 [g491]

9. 3-hydroxyacyl-CoA dehydratase (3-hydroxyoctanoyl-CoA) (ECOAH3), EC 4.2.1.17
   (S)-3-Hydroxyoctanoyl-CoA <=> H2O + trans-Oct-2-enoyl-CoA  (cytosol)
   Genes: 0000000.0.peg.3183 [g316]

10. acetyl-CoA C-acyltransferase (octanoyl-CoA) (r) (ACACT4r), EC 2.3.1.16
   Acetyl-CoA + Octanoyl-CoA (n-C8:0CoA) <=> 3-Oxodecanoyl-CoA + CoA  (cytosol)
   Genes: 0000000.0.peg.345 [g40]

11. 3-hydroxyacyl-CoA dehydrogenase (3-oxodecanoyl-CoA) (HACD4), EC 1.1.1.35
   3-Oxodecanoyl-CoA + H+ + NADH <=> (S)-3-Hydroxydecanoyl-CoA + NAD+  (cytosol)
   Genes: 0000000.0.peg.343 [g491]

12. 3-hydroxyacyl-CoA dehydratase (3-hydroxydecanoyl-CoA) (ECOAH4), EC 4.2.1.17
   (S)-3-Hydroxydecanoyl-CoA <=> trans-Dec-2-enoyl-CoA + H2O  (cytosol)
   Genes: 0000000.0.peg.3183 [g316]

13. acetyl-CoA C-acyltransferase (decanoyl-CoA) (r) (ACACT5r), EC 2.3.1.16
   Acetyl-CoA + Decanoyl-CoA (n-C10:0CoA) <=> 3-Oxododecanoyl-CoA + CoA  (cytosol)
   Genes: 0000000.0.peg.345 [g40]

14. 3-hydroxyacyl-CoA dehydrogenase (3-oxododecanoyl-CoA) (HACD5), EC 1.1.1.35
   3-Oxododecanoyl-CoA + H+ + NADH <=> (S)-3-Hydroxydodecanoyl-CoA + NAD+  (cytosol)
   Genes: 0000000.0.peg.343 [g491]

15. 3-hydroxyacyl-CoA dehydratase (3-hydroxydodecanoyl-CoA) (ECOAH5), EC 4.2.1.17
   (S)-3-Hydroxydodecanoyl-CoA <=> trans-Dodec-2-enoyl-CoA + H2O  (cytosol)
   Genes: 0000000.0.peg.3183 [g316]

16. acetyl-CoA C-acyltransferase (dodecanoyl-CoA) (r) (ACACT6r), EC 2.3.1.16
   Acetyl-CoA + Dodecanoyl-CoA (n-C12:0CoA) <=> 3-Oxotetradecanoyl-CoA + CoA  (cytosol)
   Genes: 0000000.0.peg.345 [g40]

17. 3-hydroxyacyl-CoA dehydrogenase (3-oxotetradecanoyl-CoA) (HACD6), EC 1.1.1.35
   3-Oxotetradecanoyl-CoA + H+ + NADH <=> (S)-3-Hydroxytetradecanoyl-CoA + NAD+  (cytosol)
   Genes: 0000000.0.peg.343 [g491]

18. 3-hydroxyacyl-CoA dehydratase (3-hydroxytetradecanoyl-CoA) (ECOAH6), EC 4.2.1.17
   (S)-3-Hydroxytetradecanoyl-CoA <=> H2O + trans-Tetradec-2-enoyl-CoA  (cytosol)
   Genes: 0000000.0.peg.3183 [g316]

19. acetyl-CoA C-acyltransferase (tetradecanoyl-CoA) (r) (ACACT7r), EC 2.3.1.16
   Acetyl-CoA + Tetradecanoyl-CoA (n-C14:0CoA) <=> 3-oxopalmitoyl-CoA(4-) + CoA  (cytosol)
   Genes: 0000000.0.peg.345 [g40]

20. 3-hydroxyacyl-CoA dehydrogenase (3-oxohexadecanoyl-CoA) (HACD7), EC 1.1.1.35
   3-oxopalmitoyl-CoA(4-) + H+ + NADH <=> (S)-3-Hydroxyhexadecanoyl-CoA + NAD+  (cytosol)
   Genes: 0000000.0.peg.343 [g491]

21. 3-hydroxyacyl-CoA dehydratase (3-hydroxyhexadecanoyl-CoA) (ECOAH7), EC 4.2.1.17
   (S)-3-Hydroxyhexadecanoyl-CoA <=> H2O + trans-Hexadec-2-enoyl-CoA  (cytosol)
   Genes: 0000000.0.peg.3183 [g316]

22. Acetyl-CoA ACP transacylase (ACOATA), EC 2.3.1.38
   acyl carrier protein + Acetyl-CoA <=> Acetyl-ACP + CoA  (cytosol)
   Genes: 0000000.0.peg.1872 [g17] and 0000000.0.peg.2930 [g18]

23. beta-ketoacyl-ACP synthase (KAS14), EC 2.3.1.41
   Acetyl-ACP + H+ + Malonyl-[acyl-carrier protein] => acyl carrier protein + Acetoacetyl-ACP + CO2  (cytosol)
   Genes: 0000000.0.peg.1872 [g17] and 0000000.0.peg.2930 [g18]

24. Malonyl-CoA-ACP transacylase (MCOATA), EC 2.3.1.85
   acyl carrier protein + Malonyl-CoA <=> CoA + Malonyl-[acyl-carrier protein]  (cytosol)
   Genes: 0000000.0.peg.2928 [g5]